One subsystem of AGORA2 Escherichia coli 97 0259, a genome-scale metabolic model of Escherichia coli 97 0259, version 2.01: 3 reactions and 2 genes.

1. 3-oxoadipyl-CoA thiolase, EC 2.3.1.174
   CoA + 3-Oxoadipyl-CoA -> Acetyl-CoA + Succinyl-CoA  (cytosol)

2. 1,2-dihydrodihydroxybenzoate dehydrogenase, EC 1.3.1.25
   cis-1,2-dihydroxycyclohexa-3,5-diene-1-carboxylate + NAD+ -> Catechol + CO2 + H+ + NADH  (cytosol)
   Genes: WP_000347633.1

3. benzoylformate carboxy-lyase
   Benzoylformate + H+ <-> Benzaldehyde + CO2  (cytosol)
   Genes: EC990741_RS18185

Subsystem: Benzoate degradation